Path2Models BMID000000141296: Fructose and mannose metabolism
Organism: Pyrococcus abyssi (strain GE5 / Orsay)
14 reactions and 13 genes.
The model assigns no subsystems; reactions are grouped by the KEGG pathway of their KEGG reaction, so a group may be only a fragment of its pathway. Arrows are two-way because the pipeline did not curate directions.

1. D-fructose-1,6-bisphosphate D-glyceraldehyde-3-phosphate-lyase (glycerone-phosphate-forming) (MNXR2184_i), EC 4.1.2.13
   D-fructofuranose 1,6-bisphosphate(4-) <-> D-glyceraldehyde 3-phosphate + glycerone phosphate  (intracellular)
   Genes: PAB0049 or PAB1515
   KEGG R01068, R01070

2. D-glyceraldehyde-3-phosphate aldose-ketose-isomerase (MNXR5115_i), EC 5.3.1.1
   glycerone phosphate <-> D-glyceraldehyde 3-phosphate  (intracellular)
   Genes: PAB1208
   KEGG R01015

3. D-Fructose 1-phosphate D-glyceraldehyde-3-phosphate-lyase (MNXR2185_i), EC 4.1.2.13
   D-glyceraldehyde + glycerone phosphate <-> D-fructofuranose 1-phosphate(2-)  (intracellular)
   Genes: PAB0049 or PAB1515
   KEGG R02568

4. L-Fuculose-1-phosphate lactaldehyde-lyase (MNXR2194_i), EC 4.1.2.17
   (S)-lactaldehyde + glycerone phosphate <-> L-fuculose 1-phosphate(2-)  (intracellular)
   Genes: PAB0117
   KEGG R02262

5. D-Fructose-1,6-bisphosphate 1-phosphohydrolase (MNXR39683_i), EC 3.1.3.11
   H2O + D-fructofuranose 1,6-bisphosphate(4-) <-> beta-D-fructofuranose 6-phosphate(2-) + phosphate  (intracellular)
   Genes: PAB1515 or PAB0967 or PAB2013
   KEGG R00762, R04780

6. ATP:D-fructose 6-phosphotransferase (MNXR35952_i), EC 2.7.1.1, 2.7.1.4
   H(+) + ADP + beta-D-fructofuranose 6-phosphate(2-) <-> beta-D-fructofuranose + ATP  (intracellular)
   Genes: PAB0482
   KEGG R00760, R00867

7. D-mannose-6-phosphate aldose-ketose-isomerase (MNXR35641_i), EC 5.3.1.8
   beta-D-fructofuranose 6-phosphate(2-) <-> D-mannopyranose 6-phosphate(2-)  (intracellular)
   Genes: PAB0818
   KEGG R00772, R01819

8. D-mannose 6-phosphate 1,6-phosphomutase (MNXR4351_i), EC 5.4.2.8
   alpha-D-mannose 1-phosphate(2-) <-> D-mannopyranose 6-phosphate(2-)  (intracellular)
   Genes: PAB0819
   KEGG R01818

9. ATP:D-fructose-6-phosphate 1-phosphotransferase (MNXR39694_i), EC 2.7.1.11
   H(+) + D-fructofuranose 1,6-bisphosphate(4-) + ADP <-> ATP + beta-D-fructofuranose 6-phosphate(2-)  (intracellular)
   Genes: PAB0967 or PAB1515 or PAB2013
   KEGG R00756, R04779

10. diphosphate:D-fructose-6-phosphate 1-phosphotransferase (MNXR39690_i), EC 2.7.1.90
   H(+) + D-fructofuranose 1,6-bisphosphate(4-) + phosphate <-> diphosphate(3-) + beta-D-fructofuranose 6-phosphate(2-)  (intracellular)
   Genes: PAB0967 or PAB1515 or PAB2013
   KEGG R00764, R02073

11. GTP:alpha-D-mannose-1-phosphate guanylyltransferase (MNXR3412_i), EC 2.7.7.13
   H(+) + GTP + alpha-D-mannose 1-phosphate(2-) <-> diphosphate(3-) + GDP-alpha-D-mannose  (intracellular)
   Genes: PAB0317 or PAB0645 or PAB0818
   KEGG R00885

12. GDP-mannose:3-phosphoglycerate 3-a-D-mannosyltransferase (MNXR56700_i), EC 2.4.1.217
   H(+) + 2-(alpha-D-mannosyl)-3-phosphonatoglycerate(3-) + GDP(2-) <-> H(+) + 3-phospho-D-glycerate + GDP-alpha-D-mannose  (intracellular)
   Genes: PAB0816
   KEGG R05768

13. GDP:D-mannose-1-phosphate guanylyltransferase (MNXR55693_i), EC 2.7.7.22
   H(+) + GDP-alpha-D-mannose + phosphate <-> H(+) + GDP(2-) + alpha-D-mannose 1-phosphate(2-)  (intracellular)
   Genes: PAB0317 or PAB0645 or PAB0818
   KEGG R00883

14. alpha-D-mannosyl-3-phosphoglycerate phosphohydrolase (MNXR7333_i), EC 3.1.3.70
   2-(alpha-D-mannosyl)-D-glycerate + phosphate <-> 2-(alpha-D-mannosyl)-3-phosphonatoglycerate(3-) + H2O  (intracellular)
   Genes: PAB0817
   KEGG R05790